Transport in Bacteroides faecis (metagenomic species pangenome msp_0019)
Subsystem of Gut microbiome atlas model msp_0019, a genome-scale metabolic model of Bacteroides faecis (metagenomic species pangenome msp_0019). It holds 171 reactions.
The model file names no subsystems; reactions are grouped by the subsystem or pathway that their identifiers have in BiGG, VMH, KEGG or MetaCyc, so a group may be only a fragment of its pathway.

1. cytochrome-c peroxidase, EC 1.11.1.5
   2 Cytochrome c2+ [cytosol] + 2 H+ [extracellular] + H2O2 [extracellular] -> 2 Cytochrome c3+ [cytosol] + 2 H2O [extracellular]

2. t_Cl
   Cl- [boundary] <-> Cl- [cytosol]

3. t_Sulfate
   Sulfate [boundary] <-> Sulfate [cytosol]

4. t_Cu2+
   Cu2+ [boundary] <-> Cu2+ [cytosol]

5. t_Mg
   Mg [boundary] <-> Mg [cytosol]

6. t_Ca2+
   Ca2+ [boundary] <-> Ca2+ [cytosol]

7. t_NH3
   NH3 [boundary] <-> NH3 [cytosol]

8. t_H2O
   H2O [boundary] <-> H2O [cytosol]

9. t_Biomass
   Biomass [boundary] <-> Biomass [cytosol]

10. t_Butyrate
   Butyrate [boundary] <-> Butyrate [cytosol]

11. t_D-Lactate
   D-Lactate [boundary] <-> D-Lactate [cytosol]

12. t_Ethanol
   Ethanol [boundary] <-> Ethanol [cytosol]

13. t_Formate
   Formate [boundary] <-> Formate [cytosol]

14. t_H2
   H2 [boundary] <-> H2 [cytosol]

15. t_L-Lactate
   L-Lactate [boundary] <-> L-Lactate [cytosol]

16. t_Nitrite
   Nitrite [boundary] <-> Nitrite [cytosol]

17. t_Phosphate
   Phosphate [boundary] <-> Phosphate [cytosol]

18. t_Propionate
   Propionate [boundary] <-> Propionate [cytosol]

19. t_O2
   O2 [boundary] <-> O2 [cytosol]

20. t_D-Glucose
   D-Glucose [boundary] <-> D-Glucose [cytosol]

21. t_CO2
   CO2 [boundary] <-> CO2 [cytosol]

22. t_Acetate
   Acetate [boundary] <-> Acetate [cytosol]

23. t_Succinate
   Succinate [boundary] <-> Succinate [cytosol]

24. t_(S,S)-2,3-Butanediol
   (S,S)-2,3-Butanediol [boundary] <-> (S,S)-2,3-Butanediol [cytosol]

25. t_BDOH
   BDOH [boundary] <-> BDOH [cytosol]

26. t_H2S
   H2S [boundary] <-> H2S [cytosol]

27. t_Fe2
   Fe2+ [boundary] <-> Fe2+ [cytosol]

28. t_fe3
   fe3 [boundary] <-> fe3 [cytosol]

29. t_Acetaldehyde
   Acetaldehyde [boundary] <-> Acetaldehyde [cytosol]

30. t_Adenosine
   Adenosine [boundary] <-> Adenosine [cytosol]

31. t_AMP
   AMP [boundary] <-> AMP [cytosol]

32. t_Amylotriose
   Amylotriose [boundary] <-> Amylotriose [cytosol]

33. t_BIOT
   BIOT [boundary] <-> BIOT [cytosol]

34. t_Choline
   Choline [boundary] <-> Choline [cytosol]

35. t_Cytidine
   Cytidine [boundary] <-> Cytidine [cytosol]

36. t_Cytosine
   Cytosine [boundary] <-> Cytosine [cytosol]

37. t_DAlanine
   D-Alanine [boundary] <-> D-Alanine [cytosol]

38. t_Deoxyadenosine
   Deoxyadenosine [boundary] <-> Deoxyadenosine [cytosol]

39. t_Deoxycytidine
   Deoxycytidine [boundary] <-> Deoxycytidine [cytosol]

40. t_Deoxyguanosine
   Deoxyguanosine [boundary] <-> Deoxyguanosine [cytosol]

41. t_Deoxyinosine
   Deoxyinosine [boundary] <-> Deoxyinosine [cytosol]

42. t_Deoxyuridine
   Deoxyuridine [boundary] <-> Deoxyuridine [cytosol]

43. t_DRibose
   D-Ribose [boundary] <-> D-Ribose [cytosol]

44. t_DSerine
   D-Serine [boundary] <-> D-Serine [cytosol]

45. t_GLUM
   GLUM [boundary] <-> GLUM [cytosol]

46. t_Glycerol
   Glycerol [boundary] <-> Glycerol [cytosol]

47. t_GSH
   GSH [boundary] <-> GSH [cytosol]

48. t_Guanine
   Guanine [boundary] <-> Guanine [cytosol]

49. t_H2S2O3
   H2S2O3 [boundary] <-> H2S2O3 [cytosol]

50. t_Heme
   Heme [boundary] <-> Heme [cytosol]

51. t_Homocysteine
   Homocysteine [boundary] <-> Homocysteine [cytosol]

52. t_HYXN
   HYXN [boundary] <-> HYXN [cytosol]

53. t_Inosine
   Inosine [boundary] <-> Inosine [cytosol]

54. t_LACT
   LACT [boundary] <-> LACT [cytosol]

55. t_LAlanine
   L-Alanine [boundary] <-> L-Alanine [cytosol]

56. t_LArabinose
   L-Arabinose [boundary] <-> L-Arabinose [cytosol]

57. t_LArginine
   L-Arginine [boundary] <-> L-Arginine [cytosol]

58. t_LAsparagine
   L-Asparagine [boundary] <-> L-Asparagine [cytosol]

59. t_LAspartate
   L-Aspartate [boundary] <-> L-Aspartate [cytosol]

60. t_LCysteine
   L-Cysteine [boundary] <-> L-Cysteine [cytosol]

61. t_LGlutamate
   L-Glutamate [boundary] <-> L-Glutamate [cytosol]

62. t_LGlutamine
   L-Glutamine [boundary] <-> L-Glutamine [cytosol]

63. t_LHistidine
   L-Histidine [boundary] <-> L-Histidine [cytosol]

64. t_LInositol
   L-Inositol [boundary] <-> L-Inositol [cytosol]

65. t_LIsoleucine
   L-Isoleucine [boundary] <-> L-Isoleucine [cytosol]

66. t_LLeucine
   L-Leucine [boundary] <-> L-Leucine [cytosol]

67. t_LLysine
   L-Lysine [boundary] <-> L-Lysine [cytosol]

68. t_LMethionine
   L-Methionine [boundary] <-> L-Methionine [cytosol]

69. t_LPhenylalanine
   L-Phenylalanine [boundary] <-> L-Phenylalanine [cytosol]

70. t_LThreonine
   L-Threonine [boundary] <-> L-Threonine [cytosol]

71. t_LTryptophan
   L-Tryptophan [boundary] <-> L-Tryptophan [cytosol]

72. t_LTyrosine
   L-Tyrosine [boundary] <-> L-Tyrosine [cytosol]

73. t_LValine
   L-Valine [boundary] <-> L-Valine [cytosol]

74. t_Maltose
   Maltose [boundary] <-> Maltose [cytosol]

75. t_Niacin
   Niacin [boundary] <-> Niacin [cytosol]

76. t_Ornithine
   Ornithine [boundary] <-> Ornithine [cytosol]

77. t_PPi
   PPi [boundary] <-> PPi [cytosol]

78. t_Pyridoxol
   Pyridoxol [boundary] <-> Pyridoxol [cytosol]

79. t_XAN
   XAN [boundary] <-> XAN [cytosol]

80. t_5Deoxyadenosine
   5'-Deoxyadenosine [boundary] <-> 5'-Deoxyadenosine [cytosol]

81. t_Acetoacetate
   Acetoacetate [boundary] <-> Acetoacetate [cytosol]

82. t_BET
   BET [boundary] <-> BET [cytosol]

83. t_Calomide
   Calomide [boundary] <-> Calomide [cytosol]

84. t_Carnosine
   Carnosine [boundary] <-> Carnosine [cytosol]

85. t_Cbl
   Cbl [boundary] <-> Cbl [cytosol]

86. t_Citrate
   Citrate [boundary] <-> Citrate [cytosol]

87. t_CysGly
   Cys-Gly [boundary] <-> Cys-Gly [cytosol]

88. t_Dulcose
   Dulcose [boundary] <-> Dulcose [cytosol]

89. t_Glycine
   Glycine [boundary] <-> Glycine [cytosol]

90. t_Glycolaldehyde
   Glycolaldehyde [boundary] <-> Glycolaldehyde [cytosol]

91. t_LProline
   L-Proline [boundary] <-> L-Proline [cytosol]

92. t_Maltohexaose
   Maltohexaose [boundary] <-> Maltohexaose [cytosol]

93. t_Methanol
   Methanol [boundary] <-> Methanol [cytosol]

94. t_NAcetylDglucosamine
   N-Acetyl-D-glucosamine [boundary] <-> N-Acetyl-D-glucosamine [cytosol]

95. t_PM
   PM [boundary] <-> PM [cytosol]

96. t_Putrescine
   Putrescine [boundary] <-> Putrescine [cytosol]

97. t_Pyridoxal
   Pyridoxal [boundary] <-> Pyridoxal [cytosol]

98. t_Riboflavin
   Riboflavin [boundary] <-> Riboflavin [cytosol]

99. t_Sorbitol
   Sorbitol [boundary] <-> Sorbitol [cytosol]

100. t_Spermidine
   Spermidine [boundary] <-> Spermidine [cytosol]

101. t_Sucrose
   Sucrose [boundary] <-> Sucrose [cytosol]

102. t_Taurine
   Taurine [boundary] <-> Taurine [cytosol]

103. t_Thiamin
   Thiamin [boundary] <-> Thiamin [cytosol]

104. t_Thymidine
   Thymidine [boundary] <-> Thymidine [cytosol]

105. t_Thyminose
   Thyminose [boundary] <-> Thyminose [cytosol]

106. t_TRHL
   TRHL [boundary] <-> TRHL [cytosol]

107. t_Uracil
   Uracil [boundary] <-> Uracil [cytosol]

108. t_Uridine
   Uridine [boundary] <-> Uridine [cytosol]

109. t_Mn2+
   Mn2+ [boundary] <-> Mn2+ [cytosol]

110. t_Formaldehyde
   Formaldehyde [boundary] <-> Formaldehyde [cytosol]

111. t_Fumarate
   Fumarate [boundary] <-> Fumarate [cytosol]

112. t_Oxidized glutathione
   Oxidized glutathione [boundary] <-> Oxidized glutathione [cytosol]

113. t_Adenine
   Adenine [boundary] <-> Adenine [cytosol]

114. t_Nicotinamide
   Nicotinamide [boundary] <-> Nicotinamide [cytosol]

115. t_4-Hydroxybenzoate
   4-Hydroxybenzoate [boundary] <-> 4-Hydroxybenzoate [cytosol]

116. t_Co2+
   Co2+ [boundary] <-> Co2+ [cytosol]

117. t_D-Arabinose
   D-Arabinose [boundary] <-> D-Arabinose [cytosol]

118. t_D-Glutamate
   D-Glutamate [boundary] <-> D-Glutamate [cytosol]

119. t_Nitrate
   Nitrate [boundary] <-> Nitrate [cytosol]

120. t_Chorismate
   Chorismate [boundary] <-> Chorismate [cytosol]

121. t_Folate
   Folate [boundary] <-> Folate [cytosol]

122. t_N-Acetyl-D-mannosamine
   N-Acetyl-D-mannosamine [boundary] <-> N-Acetyl-D-mannosamine [cytosol]

123. t_Siroheme
   Siroheme [boundary] <-> Siroheme [cytosol]

124. t_Selenate
   Selenate [boundary] <-> Selenate [cytosol]

125. t_Menaquinone 7
   Menaquinone 7 [boundary] <-> Menaquinone 7 [cytosol]

126. NADH dehydrogenase (menaquinone-7 & 4 protons), EC 1.6.5.3
   NADH [cytosol] + 5 H+ [cytosol] + Menaquinone 7 [cytosol] -> NAD [cytosol] + mql7 [cytosol] + 4 H+ [extracellularC]

127. Nitrite Reductase, EC 1.7.2.2
   3 mql7 [cytosol] + 2 H+ [extracellular] + Nitrite [extracellular] -> 3 Menaquinone 7 [cytosol] + NH3 [extracellular] + 2 H2O [extracellular]

128. NADH dehydrogenase (Menaquinone 7 & 2 protons)
   NADH [cytosol] + 3 H+ [cytosol] + Menaquinone 7 [cytosol] -> NAD [cytosol] + mql7 [cytosol] + 2 H+ [extracellularC]

129. t_2-Demethylmenaquinone 8
   2-Demethylmenaquinone 8 [boundary] <-> 2-Demethylmenaquinone 8 [cytosol]

130. NADH dehydrogenase (demethylmenaquinone-8 & 3 protons) (periplasm), EC 1.6.5.3
   NADH [cytosol] + 2-Demethylmenaquinone 8 [cytosol] + H+ [extracellularC] -> NAD [cytosol] + 2-Demethylmenaquinol 8 [cytosol]

131. NADH dehydrogenase (demethylmenaquinone-8 & 2.8 protons), EC 1.6.5.3
   NADH [cytosol] + 3.8 H+ [cytosol] + 2-Demethylmenaquinone 8 [cytosol] -> NAD [cytosol] + 2-Demethylmenaquinol 8 [cytosol] + 2.8 H+ [extracellularC]

132. t_Menaquinone 8
   Menaquinone 8 [boundary] <-> Menaquinone 8 [cytosol]

133. NADH dehydrogenase (menaquinone-8 & 3 protons) (periplasm), EC 1.6.5.3
   NADH [cytosol] + 4 H+ [cytosol] + Menaquinone 8 [cytosol] -> NAD [cytosol] + Menaquinol 8 [cytosol] + 3 H+ [extracellularC]

134. NADH dehydrogenase (menaquinone-8 & 2 protons), EC 1.6.5.3
   NADH [cytosol] + 3 H+ [cytosol] + Menaquinone 8 [cytosol] -> NAD [cytosol] + Menaquinol 8 [cytosol] + 2 H+ [extracellularC]

135. t_Ubiquinone-8
   Ubiquinone-8 [boundary] <-> Ubiquinone-8 [cytosol]

136. t_2-Oxobutyrate
   2-Oxobutyrate [boundary] <-> 2-Oxobutyrate [cytosol]

137. t_3MOP
   3MOP [boundary] <-> 3MOP [cytosol]

138. t_ABEE
   ABEE [boundary] <-> ABEE [cytosol]

139. t_Neu5Ac
   Neu5Ac [boundary] <-> Neu5Ac [cytosol]

140. t_Glycerol-3-phosphate
   Glycerol-3-phosphate [boundary] <-> Glycerol-3-phosphate [cytosol]

141. t_H+
   H+ [boundary] <-> H+ [cytosol]

142. t_indol
   indol [boundary] <-> indol [cytosol]

143. t_Nicotinamide ribonucleotide
   Nicotinamide ribonucleotide [boundary] <-> Nicotinamide ribonucleotide [cytosol]

144. t_PAN
   PAN [boundary] <-> PAN [cytosol]

145. t_Pyridoxal phosphate
   Pyridoxal phosphate [boundary] <-> Pyridoxal phosphate [cytosol]

146. t_Zn2+
   Zn2+ [boundary] <-> Zn2+ [cytosol]

147. t_1,2-Diacyl-sn-glycerol dioctadecanoyl
   1,2-Diacyl-sn-glycerol dioctadecanoyl [boundary] <-> 1,2-Diacyl-sn-glycerol dioctadecanoyl [cytosol]

148. t_meso-2,6-Diaminopimelate
   meso-2,6-Diaminopimelate [boundary] <-> meso-2,6-Diaminopimelate [cytosol]

149. t_L-Serine
   L-Serine [boundary] <-> L-Serine [cytosol]

150. t_D-Fructose
   D-Fructose [boundary] <-> D-Fructose [cytosol]

151. t_D-Mannose
   D-Mannose [boundary] <-> D-Mannose [cytosol]

152. t_Cholesterol
   Cholesterol [boundary] <-> Cholesterol [cytosol]

153. t_L-Rhamnose
   L-Rhamnose [boundary] <-> L-Rhamnose [cytosol]

154. t_beta D-Galactose
   beta D-Galactose [boundary] <-> beta D-Galactose [cytosol]

155. t_L-Fucose
   L-Fucose [boundary] <-> L-Fucose [cytosol]

156. t_Arabinan
   Arabinan [boundary] <-> Arabinan [cytosol]

157. t_Starch
   Starch [boundary] <-> Starch [cytosol]

158. t_octanoate
   octanoate [boundary] <-> octanoate [cytosol]

159. t_Melibiose
   Melibiose [boundary] <-> Melibiose [cytosol]

160. t_Amylose
   Amylose [boundary] <-> Amylose [cytosol]

161. t_Raffinose_Melitose
   Melitose [boundary] <-> Melitose [cytosol]

162. t_Isovaleric_acid
   Isovaleric acid [boundary] <-> Isovaleric acid [cytosol]

163. t_H2O2
   H2O2 [boundary] <-> H2O2 [cytosol]

164. t_Nitric_oxide
   NO [boundary] <-> NO [cytosol]

165. NADH dehydrogenase (ubiquinone-8 & 3 protons) (periplasm), EC 1.6.5.3
   NADH [cytosol] + 4 H+ [cytosol] + Ubiquinone-8 [cytosol] -> NAD [cytosol] + Ubiquinol-8 [cytosol] + 3 H+ [extracellularC]

166. NADH:ubiquinone oxidoreductase, EC 1.6.5.3, 1.6.99.3
   QH2 [cytosol] -> Q [cytosol] + 2 H+ [extracellularC]

167. NADH dehydrogenase (ubiquinone-8 & 4 protons), EC 1.6.5.3
   NADH [cytosol] + 5 H+ [cytosol] + Ubiquinone-8 [cytosol] -> NAD [cytosol] + Ubiquinol-8 [cytosol] + 4 H+ [extracellularC]

168. NADH dehydrogenase (ubiquinone-8 & 3.5 protons), EC 1.6.5.3
   NADH [cytosol] + 4.5 H+ [cytosol] + Ubiquinone-8 [cytosol] -> NAD [cytosol] + Ubiquinol-8 [cytosol] + 3.5 H+ [extracellularC]

169. t_Sulfite
   Sulfite [boundary] <-> Sulfite [cytosol]

170. Nitrite Reductase, EC 1.7.2.2
   3 methymenaquinol 7 [cytosol] + 2 H+ [extracellular] + Nitrite [extracellular] -> 3 methylmenaquinone 7 [cytosol] + NH3 [extracellular] + 2 H2O [extracellular]

171. NADH dehydrogenase (methylmenaquinone-7 & 4 protons), EC 1.6.5.3
   NADH [cytosol] + 5 H+ [cytosol] + methylmenaquinone 7 [cytosol] -> NAD [cytosol] + methymenaquinol 7 [cytosol] + 4 H+ [extracellularC]